Path2Models BMID000000142603: Citrate cycle (TCA cycle)
Organism: Cyanobium gracile (strain ATCC 27147 / PCC 6307)
21 reactions and 15 genes.
The model assigns no subsystems; reactions are grouped by the KEGG pathway of their KEGG reaction, so a group may be only a fragment of its pathway. Arrows are two-way because the pipeline did not curate directions.

reaction | equation | compartment | EC | gene rule | PMID
oxalosuccinate carboxy-lyase (2-oxoglutarate-forming) | H(+) + oxalatosuccinate(3-) <-> CO(2) + 2-oxoglutarate | intracellular | 1.1.1.41, 1.1.1.42, 4.1.1.- | Cyagr_2160 | -
Isocitrate:NAD+ oxidoreductase (decarboxylating) | NAD(+) + isocitrate(3-) <-> NADH(2-) + CO(2) + 2-oxoglutarate | intracellular | 1.1.1.286, 1.1.1.41 | Cyagr_2160 | -
2-oxoglutarate:ferredoxin oxidoreductase (decarboxylating) | 2 H(+) + CO(2) + 2 reduced ferredoxin + succinyl-CoA(5-) <-> CoA + 2 oxidized ferredoxin + 2-oxoglutarate | intracellular | 1.2.7.3 | Cyagr_1333 | -
R00621 | 2 H(+) + 2-oxoglutarate + Thiamine diphosphate <-> CO(2) + 3-Carboxy-1-hydroxypropyl-ThPP | intracellular | 1.2.4.2 | Cyagr_1333 | -
R03316 | [Dihydrolipoyllysine-residue succinyltransferase] S-succinyldihydrolipoyllysine + Thiamine diphosphate <-> 3-Carboxy-1-hydroxypropyl-ThPP + Enzyme N6-(lipoyl)lysine | intracellular | 1.2.4.2 | Cyagr_1333 | -
R03270 | H(+) + [Dihydrolipoyllysine-residue acetyltransferase] S-acetyldihydrolipoyllysine + Thiamine diphosphate <-> 2-Hydroxyethyl-ThPP + Enzyme N6-(lipoyl)lysine | intracellular | 1.2.4.1 | Cyagr_0464 or Cyagr_1184 or Cyagr_1289 or Cyagr_1333 | -
pyruvate:thiamin diphosphate acetaldehydetransferase (decarboxylating) | H(+) + H(+) + pyruvate + Thiamine diphosphate <-> CO(2) + 2-Hydroxyethyl-ThPP | intracellular | 1.2.4.1, 2.2.1.6, 4.1.1.1 | Cyagr_0464 or Cyagr_1184 or Cyagr_0049 or Cyagr_1167 or Cyagr_1289 or Cyagr_1333 | -
pyruvate:ferredoxin 2-oxidoreductase (CoA-acetylating) | H(+) + CO(2) + reduced ferredoxin + acetyl-CoA(4-) <-> CoA + oxidized ferredoxin + pyruvate | intracellular | 1.2.7.-, 1.2.7.1 | Cyagr_0464 or Cyagr_1184 or Cyagr_1289 or Cyagr_1333 or Cyagr_3413 | -
ATP:oxaloacetate carboxy-lyase (transphosphorylating;phosphoenolpyruvate-forming) | CO(2) + ADP + phosphoenolpyruvate <-> ATP + oxaloacetate | intracellular | 4.1.1.49 | Cyagr_1666 | -
acetyl-CoA:oxaloacetate C-acetyltransferase (thioester-hydrolysing) | H2O + acetyl-CoA(4-) + oxaloacetate <-> H(+) + CoA + citrate | intracellular | 2.3.3.1, 2.3.3.3, 4.1.3.7 | Cyagr_2872 | -
citrate hydro-lyase (cis-aconitate-forming) | H2O + cis-aconitate(3-) <-> citrate | intracellular | 4.2.1.3, 4.2.1.4 | Cyagr_2426 | -
acetyl-CoA:oxaloacetate C-acetyltransferase [(pro-S)-carboxymethyl-forming, ADP-phosphorylating] | CoA + citrate + ATP <-> acetyl-CoA(4-) + oxaloacetate + ADP + phosphate | intracellular | 2.3.3.8, 4.1.3.6 | Cyagr_2872 | -
acetyl-CoA:enzyme N6-(dihydrolipoyl)lysine S-acetyltransferase | dihydrolipoylprotein + acetyl-CoA(4-) <-> CoA + [Dihydrolipoyllysine-residue acetyltransferase] S-acetyldihydrolipoyllysine | intracellular | 2.3.1.12 | Cyagr_1289 or Cyagr_0464 or Cyagr_1184 or Cyagr_1333 | -
GTP:oxaloacetate carboxy-lyase (adding GTP;phosphoenolpyruvate-forming) | H(+) + oxaloacetate + GTP <-> CO(2) + GDP(2-) + phosphoenolpyruvate | intracellular | 4.1.1.32 | Cyagr_1666 | -
ITP:oxaloacetate carboxy-lyase (adding ITP; phosphoenolpyruvate-forming) | H(+) + CO(2) + phosphoenolpyruvate + IDP <-> ITP(3-) + oxaloacetate | intracellular | 4.1.1.32, 4.1.1.49 | Cyagr_1666 | -
enzyme N6-(dihydrolipoyl)lysine:NAD+ oxidoreductase | H(+) + NADH(2-) + Enzyme N6-(lipoyl)lysine <-> dihydrolipoylprotein + NAD(+) | intracellular | 1.8.1.4 | Cyagr_1333 or Cyagr_0464 or Cyagr_1184 or Cyagr_1289 | -
succinyl-CoA:enzyme N6-(dihydrolipoyl)lysine S-succinyltransferase | dihydrolipoylprotein + succinyl-CoA(5-) <-> CoA + [Dihydrolipoyllysine-residue succinyltransferase] S-succinyldihydrolipoyllysine | intracellular | 2.3.1.61 | Cyagr_1333 | -
Isocitrate:NADP+ oxidoreductase | H(+) + oxalatosuccinate(3-) + NADPH <-> NADP(+) + isocitrate(3-) | intracellular | 1.1.1.42 | Cyagr_2160 | -
isocitrate hydro-lyase (cis-aconitate-forming) | H2O + cis-aconitate(3-) <-> isocitrate(3-) | intracellular | 4.2.1.3 | Cyagr_2426 | -
Succinate:ubiquinone oxidoreductase | succinate(2-) + Ubiquinone <-> Ubiquinol + fumarate(2-) | intracellular | 1.3.5.1 | Cyagr_2437 or Cyagr_2438 or Cyagr_2440 | -
(S)-malate hydro-lyase (fumarate-forming) | H2O + fumarate(2-) <-> (S)-malate | intracellular | 4.2.1.2 | Cyagr_0753 | -